# Cardiolipin Biosynthesis CL(22:5(7Z,10Z,13Z,16Z,19Z)/22:6(4Z,7Z,10Z,13Z,16Z,19Z)/20:4(5Z,8Z,11Z,14Z)/18:4(6Z,9Z,12Z,15Z)) (SMP0344727)

Organism: Mus musculus
Category: Metabolite Pathway / Metabolic

## Description
Cardiolipin (CL) is an important component of the inner mitochondrial membrane where it constitutes about 20% of the total lipid composition. It is essential for the optimal function of numerous enzymes that are involved in mitochondrial energy metabolism (Wikipedia). Cardiolipin biosynthesis occurs mainly in the mitochondria, but there also exists an alternative synthesis route for CDP-diacylglycerol that takes place in the endoplasmic reticulum. This second route may supplement this pathway. All membrane-localized enzymes are coloured dark green in the image. First, dihydroxyacetone phosphate (or glycerone phosphate) from glycolysis is used by the cytosolic enzyme glycerol-3-phosphate dehydrogenase [NAD(+)] to synthesize sn-glycerol 3-phosphate. Second, the mitochondrial outer membrane enzyme glycerol-3-phosphate acyltransferase esterifies an acyl-group to the sn-1 position of sn-glycerol 3-phosphate to form 1-acyl-sn-glycerol 3-phosphate (lysophosphatidic acid or LPA). Third, the enzyme 1-acyl-sn-glycerol-3-phosphate acyltransferase converts LPA into phosphatidic acid (PA or 1,2-diacyl-sn-glycerol 3-phosphate) by esterifying an acyl-group to the sn-2 position of the glycerol backbone. PA is then transferred to the inner mitochondrial membrane to continue cardiolipin synthesis. Fourth, magnesium-dependent phosphatidate cytidylyltransferase catalyzes the conversion of PA into CDP-diacylglycerol. Fifth, CDP-diacylglycerol--glycerol-3-phosphate 3-phosphatidyltransferase synthesizes phosphatidylglycerophosphate (PGP). Sixth, phosphatidylglycerophosphatase and protein-tyrosine phosphatase dephosphorylates PGP to form phosphatidylglycerol (PG). Last, cardiolipin synthase catalyzes the synthesis of cardiolipin by transferring a phosphatidyl group from a second CDP-diacylglycerol to PG. It requires a divalent metal cation cofactor.

## Proteins
Glycerol-3-phosphate dehydrogenase [NAD(+)], cytoplasmic (Gpd1, P13707); Glycerol-3-phosphate dehydrogenase [NAD(+)], cytoplasmic (Gpd1, Q5DTS5); 1-Acyl-sn-glycerol-3-phosphate acyltransferase epsilon (Agpat5, Q9D1E8); 1-acyl-sn-glycerol-3-phosphate acyltransferase epsilon (Agpat5, Q8CGN6); Phosphatidate cytidylyltransferase 2 (Cds2, Q99L43); Phosphatidate cytidylyltransferase 2 (Cds2, Q6NSU1); CDP-diacylglycerol--glycerol-3-phosphate 3-phosphatidyltransferase, mitochondrial (Pgs1, Q8BHF7); CDP-diacylglycerol--glycerol-3-phosphate 3-phosphatidyltransferase, mitochondrial (Pgs1, Q8R4R7); Phosphatidylglycerophosphatase and protein-tyrosine phosphatase 1 (Ptpmt1, Q66GT5); Phosphatidylglycerophosphatase and protein-tyrosine phosphatase 1 (Ptpmt1, Q9D622); Glycerol-3-phosphate acyltransferase; Cardiolipin synthase

## Genes in the diagram
Gpam, Crls1

## Metabolites
CDP-DG(22:5(7Z,10Z,13Z,16Z,19Z)/22:6(4Z,7Z,10Z,13Z,16Z,19Z)); Clupanodonoyl-CoA; Coenzyme A; Cytidine monophosphate; Cytidine triphosphate; Dihydroxyacetone phosphate; Docosahexaenoyl-CoA; Glycerol 3-phosphate; Hydrogen Ion; LysoPA(22:5(7Z,10Z,13Z,16Z,19Z)/0:0); NAD; NADH; PA(22:5(7Z,10Z,13Z,16Z,19Z)/22:6(4Z,7Z,10Z,13Z,16Z,19Z)); PG(16:0/16:0); PGP(22:5(7Z,10Z,13Z,16Z,19Z)/22:6(4Z,7Z,10Z,13Z,16Z,19Z)); Phosphate; Pyrophosphate; Water

## Reactions among these elements
1. Dihydroxyacetone phosphate + NADH => Glycerol 3-phosphate + NAD; enzyme: Glycerol-3-phosphate dehydrogenase [NAD(+)], cytoplasmic (Gpd1)
2. Clupanodonoyl-CoA + Glycerol 3-phosphate => Coenzyme A + LysoPA(22:5(7Z,10Z,13Z,16Z,19Z)/0:0); enzyme: Glycerol-3-phosphate acyltransferase (Gpam)
3. LysoPA(22:5(7Z,10Z,13Z,16Z,19Z)/0:0) + Docosahexaenoyl-CoA => PA(22:5(7Z,10Z,13Z,16Z,19Z)/22:6(4Z,7Z,10Z,13Z,16Z,19Z)) + Coenzyme A; enzyme: 1-Acyl-sn-glycerol-3-phosphate acyltransferase epsilon (Agpat5)
4. Cytidine triphosphate + PA(22:5(7Z,10Z,13Z,16Z,19Z)/22:6(4Z,7Z,10Z,13Z,16Z,19Z)) => Pyrophosphate + CDP-DG(22:5(7Z,10Z,13Z,16Z,19Z)/22:6(4Z,7Z,10Z,13Z,16Z,19Z)); enzyme: Phosphatidate cytidylyltransferase 2 (Cds2)
5. CDP-DG(22:5(7Z,10Z,13Z,16Z,19Z)/22:6(4Z,7Z,10Z,13Z,16Z,19Z)) + Glycerol 3-phosphate => PGP(22:5(7Z,10Z,13Z,16Z,19Z)/22:6(4Z,7Z,10Z,13Z,16Z,19Z)) + Cytidine monophosphate; enzyme: CDP-diacylglycerol--glycerol-3-phosphate 3-phosphatidyltransferase, mitochondrial (Pgs1)

## References
PMID 3027100, PMID 3755721, PMID 3015943, PMID 1721057, PMID 16682971, PMID 16141072